A KEGG organism pathway
Organism: Cutibacterium acnes TypeIA2 P.acn17 (Prokaryotes > Bacteria > Actinomycetota > Cutibacterium)
Genes are placed on KEGG's reference pathway by orthology. The organism may not use every step.
Only part of this genome's gene assignments is listed here.

Reactions
  L-Asparagine => L-Aspartate. L-Asparagine + H2O <=> L-Aspartate + Ammonia (R00485, EC 3.5.1.1). Catalysed by L-asparaginase: TIA2EST22_01845; L-asparaginase / beta-aspartyl-peptidase: TIA2EST22_10290, TIA2EST22_10295.
  Glycine <=> L-Serine. 5,10-Methylenetetrahydrofolate + Glycine + H2O <=> Tetrahydrofolate + L-Serine (R00945, EC 2.1.2.1). Catalysed by glycine hydroxymethyltransferase: TIA2EST22_01855.

Name of this pathway: Cyanoamino acid metabolism - Cutibacterium acnes TypeIA2 P.acn17
KEGG pathway pav00460
Class: Metabolism > Metabolism of other amino acids
